Arachidonic acid metabolism in Homo sapiens
Subsystem of blankName (saracardoso/Metabolic_Models), a genome-scale metabolic model of Homo sapiens. It holds 118 reactions and 107 genes.

reaction | equation | compartment | EC | gene rule | PMID
MAR00931 | arachidonate + H+ + NADPH + O2 => 7-HETE + H2O + NADP+ | cytosol | 1.14.14.1 | CYP3A43 or CYP2D6 or CYP3A5 or CYP2C18 or CYP2E1 or CYP2J2 or CYP19A1 or CYP1B1 or CYP2C9 or CYP2C8 or CYP1A1 or CYP1A2 or CYP4B1 or CYP2U1 or CYP3A4 or CYP3A7 or CYP2C19 or CYP2S1 or CYP4F11 or CYP4Z1 or CYP4F12 or CYP4X1 or CYP4F8 or CYP2B6 or CYP2F1 or CYP2A13 or CYP2A7 or CYP2A6 or CYP3A7-CYP3A51P | -
MAR00932 | arachidonate + H+ + NADPH + O2 => 8-HETE + H2O + NADP+ | cytosol | 1.14.14.1 | CYP3A43 or CYP2D6 or CYP3A5 or CYP2C18 or CYP2E1 or CYP2J2 or CYP19A1 or CYP1B1 or CYP2C9 or CYP2C8 or CYP1A1 or CYP1A2 or CYP4B1 or CYP2U1 or CYP3A4 or CYP3A7 or CYP2C19 or CYP2S1 or CYP4F11 or CYP4Z1 or CYP4F12 or CYP4X1 or CYP4F8 or CYP2B6 or CYP2F1 or CYP2A13 or CYP2A7 or CYP2A6 or CYP3A7-CYP3A51P | -
MAR00933 | arachidonate + H+ + NADPH + O2 => 9-HETE + H2O + NADP+ | cytosol | 1.14.14.1 | CYP3A43 or CYP2D6 or CYP3A5 or CYP2C18 or CYP2E1 or CYP2J2 or CYP19A1 or CYP1B1 or CYP2C9 or CYP2C8 or CYP1A1 or CYP1A2 or CYP4B1 or CYP2U1 or CYP3A4 or CYP3A7 or CYP2C19 or CYP2S1 or CYP4F11 or CYP4Z1 or CYP4F12 or CYP4X1 or CYP4F8 or CYP2B6 or CYP2F1 or CYP2A13 or CYP2A7 or CYP2A6 or CYP3A7-CYP3A51P | -
MAR00934 | arachidonate + H+ + NADPH + O2 => 10-HETE + H2O + NADP+ | cytosol | 1.14.14.1 | CYP3A43 or CYP2D6 or CYP3A5 or CYP2C18 or CYP2E1 or CYP2J2 or CYP19A1 or CYP1B1 or CYP2C9 or CYP2C8 or CYP1A1 or CYP1A2 or CYP4B1 or CYP2U1 or CYP3A4 or CYP3A7 or CYP2C19 or CYP2S1 or CYP4F11 or CYP4Z1 or CYP4F12 or CYP4X1 or CYP4F8 or CYP2B6 or CYP2F1 or CYP2A13 or CYP2A7 or CYP2A6 or CYP3A7-CYP3A51P | - Closed in the default model.
MAR00935 | arachidonate + H+ + NADPH + O2 => 11-HETE + H2O + NADP+ | cytosol | 1.14.14.1 | CYP3A43 or CYP2D6 or CYP3A5 or CYP2C18 or CYP2E1 or CYP2J2 or CYP19A1 or CYP1B1 or CYP2C9 or CYP2C8 or CYP1A1 or CYP1A2 or CYP4B1 or CYP2U1 or CYP3A4 or CYP3A7 or CYP2C19 or CYP2S1 or CYP4F11 or CYP4Z1 or CYP4F12 or CYP4X1 or CYP4F8 or CYP2B6 or CYP2F1 or CYP2A13 or CYP2A7 or CYP2A6 or CYP3A7-CYP3A51P | -
MAR00936 | arachidonate + H+ + NADPH + O2 => 13-HETE + H2O + NADP+ | cytosol | 1.14.14.1 | CYP3A43 or CYP2D6 or CYP3A5 or CYP2C18 or CYP2E1 or CYP2J2 or CYP19A1 or CYP1B1 or CYP2C9 or CYP2C8 or CYP1A1 or CYP1A2 or CYP4B1 or CYP2U1 or CYP3A4 or CYP3A7 or CYP2C19 or CYP2S1 or CYP4F11 or CYP4Z1 or CYP4F12 or CYP4X1 or CYP4F8 or CYP2B6 or CYP2F1 or CYP2A13 or CYP2A7 or CYP2A6 or CYP3A7-CYP3A51P | -
MAR00937 | arachidonate + H+ + NADPH + O2 => 16(R)-HETE + H2O + NADP+ | cytosol | 1.14.14.1 | CYP3A43 or CYP2D6 or CYP3A5 or CYP2C18 or CYP2E1 or CYP2J2 or CYP19A1 or CYP1B1 or CYP2C9 or CYP2C8 or CYP1A1 or CYP1A2 or CYP4B1 or CYP2U1 or CYP3A4 or CYP3A7 or CYP2C19 or CYP2S1 or CYP4F11 or CYP4Z1 or CYP4F12 or CYP4X1 or CYP4F8 or CYP2B6 or CYP2F1 or CYP2A13 or CYP2A7 or CYP2A6 | -
MAR00938 | arachidonate + H+ + NADPH + O2 => 17-HETE + H2O + NADP+ | cytosol | 1.14.14.1 | CYP3A43 or CYP2D6 or CYP3A5 or CYP2C18 or CYP2E1 or CYP2J2 or CYP19A1 or CYP1B1 or CYP2C9 or CYP2C8 or CYP1A1 or CYP1A2 or CYP4B1 or CYP2U1 or CYP3A4 or CYP3A7 or CYP2C19 or CYP2S1 or CYP4F11 or CYP4Z1 or CYP4F12 or CYP4X1 or CYP4F8 or CYP2B6 or CYP2F1 or CYP2A13 or CYP2A7 or CYP2A6 or CYP3A7-CYP3A51P | -
MAR00939 | arachidonate + H+ + NADPH + O2 => 18-HETE + H2O + NADP+ | cytosol | 1.14.14.1 | CYP3A43 or CYP2D6 or CYP3A5 or CYP2C18 or CYP2E1 or CYP2J2 or CYP19A1 or CYP1B1 or CYP2C9 or CYP2C8 or CYP1A1 or CYP1A2 or CYP4B1 or CYP2U1 or CYP3A4 or CYP3A7 or CYP2C19 or CYP2S1 or CYP4F11 or CYP4Z1 or CYP4F12 or CYP4X1 or CYP4F8 or CYP2B6 or CYP2F1 or CYP2A13 or CYP2A7 or CYP2A6 or CYP3A7-CYP3A51P | -
MAR00940 | arachidonate + H+ + NADPH + O2 => 19(S)-HETE + H2O + NADP+ | cytosol | 1.14.14.1 | CYP3A43 or CYP2D6 or CYP3A5 or CYP2C18 or CYP2E1 or CYP2J2 or CYP19A1 or CYP1B1 or CYP2C9 or CYP2C8 or CYP1A1 or CYP1A2 or CYP4B1 or CYP2U1 or CYP3A4 or CYP3A7 or CYP2C19 or CYP2S1 or CYP4F11 or CYP4Z1 or CYP4F12 or CYP4X1 or CYP4F8 or CYP2B6 or CYP2F1 or CYP2A13 or CYP2A7 or CYP2A6 | -
MAR00941 | arachidonate + H+ + NADPH + O2 => 20-hydroxy-arachidonate + H2O + NADP+ | cytosol | 1.14.15.3 | CYP4A22 or CYP4A11 | - Closed in the default model.
MAR00942 | arachidonate + H+ + NADPH + O2 => 5,6-EET + H2O + NADP+ | cytosol | 1.14.14.1 | CYP3A43 or CYP2D6 or CYP3A5 or CYP2C18 or CYP2E1 or CYP2J2 or CYP19A1 or CYP1B1 or CYP2C9 or CYP2C8 or CYP1A1 or CYP1A2 or CYP4B1 or CYP2U1 or CYP3A4 or CYP3A7 or CYP2C19 or CYP2S1 or CYP4F11 or CYP4Z1 or CYP4F12 or CYP4X1 or CYP4F8 or CYP2B6 or CYP2F1 or CYP2A13 or CYP2A7 or CYP2A6 | - Closed in the default model.
MAR00945 | 5,6-EET + H2O => 5,6-DHET | cytosol | 3.3.2.9, 3.3.2.10 | EPHX2 or EPHX1 | -
MAR00943 | arachidonate + FADH2 + O2 => 5,6-EET + FAD + H2O | cytosol | 1.14.14.1 | CYP3A43 or CYP2D6 or CYP3A5 or CYP2C18 or CYP2E1 or CYP2J2 or CYP19A1 or CYP1B1 or CYP2C9 or CYP2C8 or CYP1A1 or CYP1A2 or CYP4B1 or CYP2U1 or CYP3A4 or CYP3A7 or CYP2C19 or CYP2S1 or CYP4F11 or CYP4Z1 or CYP4F12 or CYP4X1 or CYP4F8 or CYP2B6 or CYP2F1 or CYP2A13 or CYP2A7 or CYP2A6 or CYP3A7-CYP3A51P | 8651708 Closed in the default model.
MAR00944 | arachidonate + FADH2 + O2 => 5,6-EET + FAD + H2O | endoplasmic reticulum | 1.14.14.1 | CYP3A43 or CYP2D6 or CYP3A5 or CYP2C18 or CYP2E1 or CYP2J2 or CYP19A1 or CYP1B1 or CYP2C9 or CYP2C8 or CYP1A1 or CYP1A2 or CYP4B1 or CYP2U1 or CYP3A4 or CYP3A7 or CYP2C19 or CYP2S1 or CYP4F11 or CYP4Z1 or CYP4F12 or CYP4X1 or CYP4F8 or CYP2B6 or CYP2F1 or CYP2A13 or CYP2A7 or CYP2A6 or CYP3A7-CYP3A51P | 8651708
MAR00946 | arachidonate + H+ + NADPH + O2 => 8,9-EET + H2O + NADP+ | cytosol | 1.14.14.1 | CYP3A43 or CYP2D6 or CYP3A5 or CYP2C18 or CYP2E1 or CYP2J2 or CYP19A1 or CYP1B1 or CYP2C9 or CYP2C8 or CYP1A1 or CYP1A2 or CYP4B1 or CYP2U1 or CYP3A4 or CYP3A7 or CYP2C19 or CYP2S1 or CYP4F11 or CYP4Z1 or CYP4F12 or CYP4X1 or CYP4F8 or CYP2B6 or CYP2F1 or CYP2A13 or CYP2A7 or CYP2A6 | - Closed in the default model.
MAR00949 | 8,9-EET + H2O => 8,9-DHET | cytosol | 3.3.2.9, 3.3.2.10 | EPHX2 or EPHX1 | -
MAR00947 | arachidonate + FADH2 + O2 => 8,9-EET + FAD + H2O | cytosol | 1.14.14.1 | CYP3A43 or CYP2D6 or CYP3A5 or CYP2C18 or CYP2E1 or CYP2J2 or CYP19A1 or CYP1B1 or CYP2C9 or CYP2C8 or CYP1A1 or CYP1A2 or CYP4B1 or CYP2U1 or CYP3A4 or CYP3A7 or CYP2C19 or CYP2S1 or CYP4F11 or CYP4Z1 or CYP4F12 or CYP4X1 or CYP4F8 or CYP2B6 or CYP2F1 or CYP2A13 or CYP2A7 or CYP2A6 or CYP3A7-CYP3A51P | 8651708 Closed in the default model.
MAR00948 | arachidonate + FADH2 + O2 => 8,9-EET + FAD + H2O | endoplasmic reticulum | 1.14.14.1 | CYP3A43 or CYP2D6 or CYP3A5 or CYP2C18 or CYP2E1 or CYP2J2 or CYP19A1 or CYP1B1 or CYP2C9 or CYP2C8 or CYP1A1 or CYP1A2 or CYP4B1 or CYP2U1 or CYP3A4 or CYP3A7 or CYP2C19 or CYP2S1 or CYP4F11 or CYP4Z1 or CYP4F12 or CYP4X1 or CYP4F8 or CYP2B6 or CYP2F1 or CYP2A13 or CYP2A7 or CYP2A6 or CYP3A7-CYP3A51P | 8651708
MAR00950 | arachidonate + H+ + NADPH + O2 => 11,12-EET + H2O + NADP+ | cytosol | 1.14.14.1 | CYP3A43 or CYP2D6 or CYP3A5 or CYP2C18 or CYP2E1 or CYP2J2 or CYP19A1 or CYP1B1 or CYP2C9 or CYP2C8 or CYP1A1 or CYP1A2 or CYP4B1 or CYP2U1 or CYP3A4 or CYP3A7 or CYP2C19 or CYP2S1 or CYP4F11 or CYP4Z1 or CYP4F12 or CYP4X1 or CYP4F8 or CYP2B6 or CYP2F1 or CYP2A13 or CYP2A7 or CYP2A6 | - Closed in the default model.
MAR00953 | 11,12-EET + H2O => 11,12-DHET | cytosol | 3.3.2.9, 3.3.2.10 | EPHX2 or EPHX1 | -
MAR01065 | 11,12-EET + ATP + CoA + 2 H2O + NAD+ + O2 => 9,10-epoxy-(6Z,12Z)-octadecadienoic acid + acetyl-CoA + AMP + H2O2 + NADH + PPi | cytosol | 1.1.1.35, 1.3.3.6, 2.3.1.154, 2.3.1.16, 3.1.2.2, 4.2.1.17, 5.1.99.4, 6.2.1.- | ACAA1 or HSD17B10 or HADHA or ACOX3 or ACOT7 or ACOT8 or ACOT2 or ECHS1 or SLC27A1 or HSD17B4 or BAAT or HADHB or HADH or SLC27A2 or SLC27A3 or AASDH or ACOX1 or ACSF2 or SLC27A4 or ACAA2 or ACSF3 or ACOT4 or ACOT1 or AMACR | -
MAR01066 | 9,10-epoxy-(6Z,12Z)-octadecadienoic acid + ATP + CoA + 2 H2O + NAD+ + O2 => 7,8-epoxy-(4Z,10Z)-hexadecadienoic acid + acetyl-CoA + AMP + 2 H+ + H2O2 + NADH + PPi | cytosol | 1.1.1.35, 1.3.3.6, 2.3.1.154, 2.3.1.16, 3.1.2.2, 4.2.1.17, 5.1.99.4, 6.2.1.- | ACAA1 or HSD17B10 or HADHA or ACOX3 or ACOT7 or ACOT8 or ACOT2 or ECHS1 or SLC27A1 or HSD17B4 or BAAT or HADHB or HADH or SLC27A2 or SLC27A3 or AASDH or ACOX1 or ACSF2 or SLC27A4 or ACAA2 or ACSF3 or ACOT4 or ACOT1 or AMACR | -
MAR01067 | 7,8-epoxy-(4Z,10Z)-hexadecadienoic acid + ATP + CoA + 2 H2O + NAD+ + O2 => 5,6-epoxy-(8Z)-tetradecenoic acid + acetyl-CoA + AMP + H2O2 + NADH + PPi | cytosol | 1.1.1.35, 1.3.3.6, 2.3.1.154, 2.3.1.16, 3.1.2.2, 4.2.1.17, 5.1.99.4, 6.2.1.- | ACAA1 or HSD17B10 or HADHA or ACOX3 or ACOT7 or ACOT8 or ACOT2 or ECHS1 or SLC27A1 or HSD17B4 or BAAT or HADHB or HADH or SLC27A2 or SLC27A3 or AASDH or ACOX1 or ACSF2 or SLC27A4 or ACAA2 or ACSF3 or ACOT4 or ACOT1 or AMACR | -
MAR00951 | arachidonate + FADH2 + O2 => 11,12-EET + FAD + H2O | cytosol | 1.14.14.1 | CYP3A43 or CYP2D6 or CYP3A5 or CYP2C18 or CYP2E1 or CYP2J2 or CYP19A1 or CYP1B1 or CYP2C9 or CYP2C8 or CYP1A1 or CYP1A2 or CYP4B1 or CYP2U1 or CYP3A4 or CYP3A7 or CYP2C19 or CYP2S1 or CYP4F11 or CYP4Z1 or CYP4F12 or CYP4X1 or CYP4F8 or CYP2B6 or CYP2F1 or CYP2A13 or CYP2A7 or CYP2A6 or CYP3A7-CYP3A51P | 8651708 Closed in the default model.
MAR00954 | arachidonate + H+ + NADPH + O2 => 14,15-EET + H2O + NADP+ | cytosol | 1.14.14.1 | CYP3A43 or CYP2D6 or CYP3A5 or CYP2C18 or CYP2E1 or CYP2J2 or CYP19A1 or CYP1B1 or CYP2C9 or CYP2C8 or CYP1A1 or CYP1A2 or CYP4B1 or CYP2U1 or CYP3A4 or CYP3A7 or CYP2C19 or CYP2S1 or CYP4F11 or CYP4Z1 or CYP4F12 or CYP4X1 or CYP4F8 or CYP2B6 or CYP2F1 or CYP2A13 or CYP2A7 or CYP2A6 | - Closed in the default model.
MAR00957 | 14,15-EET + H2O => 14,15-DHET | cytosol | 3.3.2.9, 3.3.2.10 | EPHX2 or EPHX1 | -
MAR01068 | 14,15-EET + ATP + CoA + 2 H2O + NAD+ + O2 => 12,13-epoxy-(6Z,9Z)-octadecadienoic acid + acetyl-CoA + AMP + H2O2 + NADH + PPi | cytosol | 1.1.1.35, 1.3.3.6, 2.3.1.154, 2.3.1.16, 3.1.2.2, 4.2.1.17, 5.1.99.4, 6.2.1.- | ACAA1 or HSD17B10 or HADHA or ACOX3 or ACOT7 or ACOT8 or ACOT2 or ECHS1 or SLC27A1 or HSD17B4 or BAAT or HADHB or HADH or SLC27A2 or SLC27A3 or AASDH or ACOX1 or ACSF2 or SLC27A4 or ACAA2 or ACSF3 or ACOT4 or ACOT1 or AMACR | -
MAR01069 | 12,13-epoxy-(6Z,9Z)-octadecadienoic acid + ATP + CoA + 2 H2O + NAD+ + O2 => 10,11-epoxy-(4Z,7Z)-hexadecadienoic acid + acetyl-CoA + AMP + 2 H+ + H2O2 + NADH + PPi | cytosol | 1.1.1.35, 1.3.3.6, 2.3.1.154, 2.3.1.16, 3.1.2.2, 4.2.1.17, 5.1.99.4, 6.2.1.- | ACAA1 or HSD17B10 or HADHA or ACOX3 or ACOT7 or ACOT8 or ACOT2 or ECHS1 or SLC27A1 or HSD17B4 or BAAT or HADHB or HADH or SLC27A2 or SLC27A3 or AASDH or ACOX1 or ACSF2 or SLC27A4 or ACAA2 or ACSF3 or ACOT4 or ACOT1 or AMACR | -
MAR01070 | 10,11-epoxy-(4Z,7Z)-hexadecadienoic acid + ATP + CoA + H+ + 2 H2O + NAD+ + O2 => 8,9-epoxy-(5Z)-tetradecenoic acid + acetyl-CoA + AMP + H2O2 + NADH + PPi | cytosol | 1.1.1.35, 1.3.3.6, 2.3.1.154, 2.3.1.16, 3.1.2.2, 4.2.1.17, 5.1.99.4, 6.2.1.- | ACAA1 or HSD17B10 or HADHA or ACOX3 or ACOT7 or ACOT8 or ACOT2 or ECHS1 or SLC27A1 or HSD17B4 or BAAT or HADHB or HADH or SLC27A2 or SLC27A3 or AASDH or ACOX1 or ACSF2 or SLC27A4 or ACAA2 or ACSF3 or ACOT4 or ACOT1 or AMACR | -
MAR00955 | arachidonate + FADH2 + O2 => 14,15-EET + FAD + H2O | cytosol | 1.14.14.1 | CYP3A43 or CYP2D6 or CYP3A5 or CYP2C18 or CYP2E1 or CYP2J2 or CYP19A1 or CYP1B1 or CYP2C9 or CYP2C8 or CYP1A1 or CYP1A2 or CYP4B1 or CYP2U1 or CYP3A4 or CYP3A7 or CYP2C19 or CYP2S1 or CYP4F11 or CYP4Z1 or CYP4F12 or CYP4X1 or CYP4F8 or CYP2B6 or CYP2F1 or CYP2A13 or CYP2A7 or CYP2A6 or CYP3A7-CYP3A51P | 8651708 Closed in the default model.
MAR00956 | arachidonate + FADH2 + O2 => 14,15-EET + FAD + H2O | endoplasmic reticulum | 1.14.14.1 | CYP3A43 or CYP2D6 or CYP3A5 or CYP2C18 or CYP2E1 or CYP2J2 or CYP19A1 or CYP1B1 or CYP2C9 or CYP2C8 or CYP1A1 or CYP1A2 or CYP4B1 or CYP2U1 or CYP3A4 or CYP3A7 or CYP2C19 or CYP2S1 or CYP4F11 or CYP4Z1 or CYP4F12 or CYP4X1 or CYP4F8 or CYP2B6 or CYP2F1 or CYP2A13 or CYP2A7 or CYP2A6 or CYP3A7-CYP3A51P | 8651708
MAR00958 | arachidonate + O2 => 5(S)-HPETE | cytosol | 1.13.11.34 | ALOX5 | 3118366, 3164719, 3006030 Closed in the default model.
MAR00959 | 5(S)-HPETE => H2O + leukotriene A4 | cytosol | 1.13.11.34 | ALOX5 | 3164719, 3118366, 3006030 Closed in the default model.
MAR00960 | 5(S)-HPETE + 2 GSH => 5(S)-HETE + GSSG + H2O | cytosol | 1.11.1.9 | GPX7 or PRDX6 or GPX8 or GPX4 or GPX2 or GPX6 or GPX3 or GPX5 or GPX1 | - Closed in the default model.
MAR00961 | 5(S)-HETE + 2 H+ + O2 => H2O + leukotriene B4 | cytosol | 1.13.11.31 | ALOX12 | 1326548, 7929234 Closed in the default model.
MAR03886: Carbonyl Reductase (NADPH) | leukotriene B4 + NADP+ <=> 5-oxo-12-HETE + H+ + NADPH | cytosol | 1.1.1.184 | CBR1 or CBR3 | 1326548, 7929234
MAR00979 | 5-oxo-12-HETE <=> 5-oxo-6-trans-LTB4 | cytosol | - | - | 1326548, 7929234
MAR00980 | 5,12-DiHETE + NADP+ <=> 5-oxo-12-HETE + H+ + NADPH | cytosol | 1.1.1.184 | DHRS4 or CBR1 or CBR3 | 7929234, 1326548
MAR03909: Leukotriene-B4 20-Monooxygenase | H+ + leukotriene B4 + NADPH + O2 => 5,12,20-TriHETE + H2O + NADP+ | cytosol | 1.14.13.30 | - | 10224163, 2377602, 9837935
MAR00969 | 5(S)-HETE + H+ + NADPH + O2 => 20-hydroxy-5S-HETE + H2O + NADP+ | cytosol | 1.14.13.30 | CYP4F11 or CYP4F22 or CYP4F2 or CYP4F8 or CYP4F3 | 7929234, 1326548
MAR00971 | 5(S)-HETE + 2 H+ + O2 => 5,15-DiHETE + H2O | cytosol | 1.13.11.34 | ALOX5 | 1326548, 7929234
MAR00973 | 5(S)-HETE + NADP+ <=> 5-oxo-ETE + H+ + NADPH | cytosol | 1.1.1.184 | DHRS4 or CBR1 or CBR3 | 1326548, 7929234
MAR00976 | 5-oxo-ETE + 2 H+ + O2 => 5-oxo-12-HETE + H2O | cytosol | 1.13.11.31 | ALOX12 | 7929234, 1326548 Closed in the default model.
MAR03932: Arachidonate 12-Lipoxygenase | 2 5-oxo-ETE + O2 => 2 5-oxo-12-HETE | cytosol | 1.13.11.31 | ALOX12 | 1326548, 7929234
MAR00963 | 5(S)-HPETE + 2 GSH => 5(S)-HETE + GSSG + H2O | mitochondria | 1.11.1.9 | GPX7 or PRDX6 or GPX8 or GPX4 or GPX2 or GPX6 or GPX3 or GPX5 or GPX1 | -
MAR00964 | 5(S)-HETE + 2 H+ + O2 => H2O + leukotriene B4 | mitochondria | 1.13.11.31 | ALOX12 | 1326548, 7929234 Closed in the default model.
MAR03887: Carbonyl Reductase (NADPH) | leukotriene B4 + NADP+ <=> H+ + NADPH + 5-oxo-12-HETE | mitochondria | 1.1.1.184 | DHRS4 | 1326548, 7929234
MAR03894: Carbonyl Reductase (NADPH) | 5(S)-HETE + NADP+ <=> H+ + NADPH + 5-oxo-ETE | mitochondria | 1.1.1.184 | DHRS4 | 1326548, 7929234
MAR03934: Arachidonate 12-Lipoxygenase | O2 + 2 5-oxo-ETE => 2 5-oxo-12-HETE | mitochondria | 1.13.11.31 | - | 1326548, 7929234
MAR00967 | 5(S)-HETE + 2 H+ + O2 => H2O + leukotriene B4 | endoplasmic reticulum | 1.13.11.31 | ALOX12 | 1326548, 7929234 Closed in the default model.
MAR00981 | 5,12-DiHETE + H+ + NADPH + O2 => 5,12,20-TriHETE + H2O + NADP+ | cytosol | 1.14.13.30 | CYP4F11 or CYP4F22 or CYP4F2 or CYP4F8 or CYP4F3 | 9837935, 2377602, 10224163
MAR00983 | arachidonate + O2 => 15(S)-HPETE | cytosol | 1.13.11.33 | ALOX15 or ALOX15B | - Closed in the default model.
MAR00991 | 15(S)-HPETE <=> 15H-11,12-EETA | cytosol | 1.14.14.1 | CYP3A43 or CYP2D6 or CYP3A5 or CYP2C18 or CYP2E1 or CYP2J2 or CYP19A1 or CYP1B1 or CYP2C9 or CYP2C8 or CYP1A1 or CYP1A2 or CYP4B1 or CYP2U1 or CYP3A4 or CYP3A7 or CYP2C19 or CYP2S1 or CYP4F11 or CYP4Z1 or CYP4F12 or CYP4X1 or CYP4F8 or CYP2B6 or CYP2F1 or CYP2A13 or CYP2A7 or CYP2A6 | -
MAR00992 | 11,12,15-THETA <=> 15H-11,12-EETA + H2O | cytosol | 1.14.14.1 | CYP3A43 or CYP2D6 or CYP3A5 or CYP2C18 or CYP2E1 or CYP2J2 or CYP19A1 or CYP1B1 or CYP2C9 or CYP2C8 or CYP1A1 or CYP1A2 or CYP4B1 or CYP2U1 or CYP3A4 or CYP3A7 or CYP2C19 or CYP2S1 or CYP4F11 or CYP4Z1 or CYP4F12 or CYP4X1 or CYP4F8 or CYP2B6 or CYP2F1 or CYP2A13 or CYP2A7 or CYP2A6 | -
MAR00993 | 11h-14,15-EETA <=> 15(S)-HPETE | cytosol | 1.14.14.1 | CYP3A43 or CYP2D6 or CYP3A5 or CYP2C18 or CYP2E1 or CYP2J2 or CYP19A1 or CYP1B1 or CYP2C9 or CYP2C8 or CYP1A1 or CYP1A2 or CYP4B1 or CYP2U1 or CYP3A4 or CYP3A7 or CYP2C19 or CYP2S1 or CYP4F11 or CYP4Z1 or CYP4F12 or CYP4X1 or CYP4F8 or CYP2B6 or CYP2F1 or CYP2A13 or CYP2A7 or CYP2A6 | -
MAR01010 | 14,15-DiHETE <=> 15(S)-HPETE | cytosol | 1.13.11.31 | ALOX12 | 10224163
MAR01015 | 15(S)-HPETE + O2 => 5,6-epoxytetraene + H2O2 | cytosol | 1.13.11.34 | ALOX5 | 9870464, 11323741 Closed in the default model.
MAR01020 | 5,6-epoxytetraene + H2O => lipoxin B4 | cytosol | 3.3.2.9, 3.3.2.10 | EPHX2 or EPHX1 | 11323741, 9870464 Closed in the default model.
MAR01025 | 5,6-epoxytetraene + H2O => lipoxin A4 | cytosol | 3.3.2.9, 3.3.2.10 | EPHX2 or EPHX1 | 9870464, 11323741 Closed in the default model.
MAR00985 | arachidonate + O2 => 15(S)-HPETE | nucleus | 1.13.11.33 | ALOX15 or ALOX15B | -
MAR01011 | 14,15-DiHETE <=> 15(S)-HPETE | nucleus | 1.13.11.31 | ALOX12 | 10224163
MAR01016 | 15(S)-HPETE + O2 => 5,6-epoxytetraene + H2O2 | nucleus | 1.13.11.34 | ALOX5 | 9870464, 11323741 Closed in the default model.
MAR01021 | 5,6-epoxytetraene + H2O <=> lipoxin B4 | nucleus | 3.3.2.9, 3.3.2.10 | EPHX2 or EPHX1 | 11323741, 9870464
MAR01026 | 5,6-epoxytetraene + H2O <=> lipoxin A4 | nucleus | 3.3.2.9, 3.3.2.10 | EPHX2 or EPHX1 | 9870464, 11323741
MAR00986 | arachidonate + O2 => 15(S)-HPETE | endoplasmic reticulum | 1.13.11.33 | ALOX15 or ALOX15B | -
MAR01017 | 15(S)-HPETE + O2 => 5,6-epoxytetraene + H2O2 | endoplasmic reticulum | 1.13.11.34 | ALOX5 | 9870464, 11323741
MAR01022 | 5,6-epoxytetraene + H2O <=> lipoxin B4 | endoplasmic reticulum | 3.3.2.9, 3.3.2.10 | EPHX2 or EPHX1 | 11323741, 9870464
MAR01027 | 5,6-epoxytetraene + H2O <=> lipoxin A4 | endoplasmic reticulum | 3.3.2.9, 3.3.2.10 | EPHX2 or EPHX1 | 9870464, 11323741
MAR00994 | 11,14,15-THETA <=> 11h-14,15-EETA + H2O | cytosol | 1.14.14.1 | CYP3A43 or CYP2D6 or CYP3A5 or CYP2C18 or CYP2E1 or CYP2J2 or CYP19A1 or CYP1B1 or CYP2C9 or CYP2C8 or CYP1A1 or CYP1A2 or CYP4B1 or CYP2U1 or CYP3A4 or CYP3A7 or CYP2C19 or CYP2S1 or CYP4F11 or CYP4Z1 or CYP4F12 or CYP4X1 or CYP4F8 or CYP2B6 or CYP2F1 or CYP2A13 or CYP2A7 or CYP2A6 | -
MAR00995 | arachidonate + H+ + NADPH + O2 => 15(R)-HETE + H2O + NADP+ | cytosol | 1.14.99.1 | PTGS2 or PTGS1 | -
MAR00998 | 15(R)-HETE + O2 => (5S,6S)-epoxy-(15R)-hydroxy-ETE + H2O | cytosol | 1.13.11.34 | ALOX5 | 11323741, 11323741, 9870464
MAR01002 | (5S,6S)-epoxy-(15R)-hydroxy-ETE + H2O <=> 15-epi-lipoxin A4 | cytosol | 3.3.2.9, 3.3.2.10 | EPHX2 or EPHX1 | 11323741, 9870464, 11323741
MAR01006 | (5S,6S)-epoxy-(15R)-hydroxy-ETE + H2O <=> 15-epi-lipoxin B4 | cytosol | 3.3.2.9, 3.3.2.10 | EPHX2 or EPHX1 | 11323741, 11323741, 9870464
MAR00997 | arachidonate + H+ + NADPH + O2 => 15(R)-HETE + H2O + NADP+ | endoplasmic reticulum | 1.14.99.1 | PTGS2 or PTGS1 | -
MAR01000 | 15(R)-HETE + O2 => (5S,6S)-epoxy-(15R)-hydroxy-ETE + H2O | endoplasmic reticulum | 1.13.11.34 | ALOX5 | 11323741, 11323741, 9870464
MAR01004 | (5S,6S)-epoxy-(15R)-hydroxy-ETE + H2O <=> 15-epi-lipoxin A4 | endoplasmic reticulum | 3.3.2.9, 3.3.2.10 | EPHX2 or EPHX1 | 11323741, 9870464, 11323741
MAR01008 | (5S,6S)-epoxy-(15R)-hydroxy-ETE + H2O <=> 15-epi-lipoxin B4 | endoplasmic reticulum | 3.3.2.9, 3.3.2.10 | EPHX2 or EPHX1 | 11323741, 11323741, 9870464
MAR01013 | 14,15-DiHETE + 2 H+ + O2 => H2O + lipoxin B4 | cytosol | 1.13.11.34 | ALOX5 | 9870464, 11323741 Closed in the default model.
MAR01014 | 14,15-DiHETE + 2 H+ + O2 => H2O + lipoxin B4 | nucleus | 1.13.11.34 | ALOX5 | 9870464, 11323741
MAR01029 | arachidonate + O2 => 12(S)-HPETE | cytosol | 1.13.11.31 | ALOX12 | - Closed in the default model.
MAR01037 | 12(S)-HPETE + 2 GSH => 12(S)-HETE + GSSG + H2O | cytosol | 1.13.11.31 | ALOX12 | -
MAR01040 | 12(S)-HETE + NADP+ => 12-oxoETE + H+ + NADPH | cytosol | - | - | -
MAR01071 | 12(S)-HETE + H+ + NADPH + O2 => 12,20-diHETE + H2O + NADP+ | cytosol | 1.14.13.30 | CYP4F11 or CYP4F22 or CYP4F2 or CYP4F8 or CYP4F3 | 3040745
MAR01073 | 12(S)-HETE + 2 H+ + O2 => 11,12-dihydroxy-(5E,7E,9E,14Z)-eicosatetraenoate + H2O | cytosol | 1.13.11.31 | ALOX12 | -
MAR01074 | 12(S)-HETE + H+ + NADH <=> 12-hetre + NAD+ | cytosol | 1.3.1.- | PTGR1 or HSD17B12 or TECRL | -
MAR01075 | 12(S)-HETE + 2 H+ + O2 => H2O + leukotriene B4 | cytosol | 1.13.11.34 | ALOX5 | 9837935, 2377602, 10224163 Closed in the default model.
MAR01041 | 12(S)-HPETE <=> hepoxilin B3 | cytosol | 5.4.4.- | - | -
MAR01042 | H2O + hepoxilin B3 <=> trioxilin B3 | cytosol | - | - | -
MAR01043 | 12(S)-HPETE <=> hepoxilin A3 | cytosol | 1.11.1.9 | GPX7 or PRDX6 or GPX8 or GPX4 or GPX2 or GPX6 or GPX3 or GPX5 or GPX1 | 9837935, 3942774, 2377602, 10224163
MAR01050 | GSH + hepoxilin A3 <=> hepoxilin A3-c | cytosol | 2.5.1.18 | MGST1 or GSTO2 or GSTP1 or MGST2 or GSTT2 or GSTZ1 or GSTT2B or GSTM1 or GSTM5 or GSTM3 or MGST3 or PTGES or GSTO1 or HPGDS or GSTM4 or GSTA4 or GSTA3 or GSTA5 or GSTK1 or GSTM2 or GSTA1 or GSTA2 | 9755286
MAR01055 | H2O + hepoxilin A3 <=> trioxilin A3 | cytosol | 3.3.2.9, 3.3.2.10 | EPHX2 or EPHX1 | 3942774
MAR01059 | H+ + hepoxilin A3 + NADPH + O2 => 20-OH-hepoxilin A3 + H2O + NADP+ | cytosol | 1.14.13.30 | CYP4F11 or CYP4F22 or CYP4F2 or CYP4F8 or CYP4F3 | 9837935, 2377602, 10224163
MAR01030 | arachidonate + O2 => 12(S)-HPETE | extracellular | 1.13.11.31 | ALOX12 | - Closed in the default model.
MAR01045 | 12(S)-HPETE <=> hepoxilin A3 | extracellular | 1.11.1.9 | GPX7 or PRDX6 or GPX8 or GPX4 or GPX2 or GPX6 or GPX3 or GPX5 or GPX1 | 9837935, 3942774, 2377602, 10224163
MAR01033 | arachidonate + O2 => 12(S)-HPETE | endoplasmic reticulum | 1.13.11.31 | ALOX12 | -
MAR01039 | 12(S)-HPETE + 2 GSH => 12(S)-HETE + GSSG + H2O | endoplasmic reticulum | 1.13.11.31 | ALOX12 | -
MAR01072 | 12(S)-HETE + H+ + NADPH + O2 => 12,20-diHETE + H2O + NADP+ | endoplasmic reticulum | 1.14.13.30 | CYP4F11 or CYP4F22 or CYP4F2 or CYP4F8 or CYP4F3 | 3040745
MAR01077 | 12(S)-HETE + 2 H+ + O2 => H2O + leukotriene B4 | endoplasmic reticulum | 1.13.11.34 | ALOX5 | 9837935, 2377602, 10224163 Closed in the default model.
MAR01049 | 12(S)-HPETE <=> hepoxilin A3 | endoplasmic reticulum | 1.11.1.9 | GPX7 or PRDX6 or GPX8 or GPX4 or GPX2 or GPX6 or GPX3 or GPX5 or GPX1 | 9837935, 3942774, 2377602, 10224163
MAR01057 | H2O + hepoxilin A3 <=> trioxilin A3 | endoplasmic reticulum | 3.3.2.9, 3.3.2.10 | EPHX2 or EPHX1 | 3942774
MAR01061 | H+ + hepoxilin A3 + NADPH + O2 => 20-OH-hepoxilin A3 + H2O + NADP+ | endoplasmic reticulum | 1.14.13.30 | CYP4F11 or CYP4F22 or CYP4F2 or CYP4F8 or CYP4F3 | 9837935, 2377602, 10224163
MAR01062 | arachidonate + O2 => 8(S)-HPETE | cytosol | 1.13.11.31 | ALOX12 | -
MAR01063 | 8(S)-HPETE + 2 GSH => 8(S)-HETE + GSSG + H2O | cytosol | 1.13.11.31 | ALOX12 | -
MAR01064 | arachidonate + O2 => (11R)-HPETE | cytosol | 1.13.11.31 | ALOX12 | -
MAR03015 | arachidonyl-CoA + H2O => arachidonate + CoA + H+ | peroxisome | 3.1.2.2, 3.1.2.22 | ACOT7 or ACOT2 or PPT1 or BAAT or ACOT4 or ACOT1 or ACOT6 or PPT2 or EGFL8 | 10092594, 6151837 Closed in the default model.
MAR00987 | arachidonate + O2 => 15(S)-HPETE | peroxisome | 1.13.11.33 | ALOX15 or ALOX15B | -
MAR01018 | 15(S)-HPETE + O2 => 5,6-epoxytetraene + H2O2 | peroxisome | 1.13.11.34 | ALOX5 | 9870464, 11323741
MAR01023 | 5,6-epoxytetraene + H2O <=> lipoxin B4 | peroxisome | 3.3.2.9, 3.3.2.10 | EPHX2 or EPHX1 | 11323741, 9870464
MAR01028 | 5,6-epoxytetraene + H2O <=> lipoxin A4 | peroxisome | 3.3.2.9, 3.3.2.10 | EPHX2 or EPHX1 | 9870464, 11323741
MAR00996 | arachidonate + H+ + NADPH + O2 => 15(R)-HETE + H2O + NADP+ | peroxisome | 1.14.99.1 | PTGS2 or PTGS1 | -
MAR00999 | 15(R)-HETE + O2 => (5S,6S)-epoxy-(15R)-hydroxy-ETE + H2O | peroxisome | 1.13.11.34 | ALOX5 | 11323741, 11323741, 9870464
MAR01003 | (5S,6S)-epoxy-(15R)-hydroxy-ETE + H2O <=> 15-epi-lipoxin A4 | peroxisome | 3.3.2.9, 3.3.2.10 | EPHX2 or EPHX1 | 11323741, 9870464, 11323741
MAR01007 | (5S,6S)-epoxy-(15R)-hydroxy-ETE + H2O <=> 15-epi-lipoxin B4 | peroxisome | 3.3.2.9, 3.3.2.10 | EPHX2 or EPHX1 | 11323741, 11323741, 9870464
MAR01034 | arachidonate + O2 => 12(S)-HPETE | peroxisome | 1.13.11.31 | ALOX12 | -
MAR01048 | 12(S)-HPETE <=> hepoxilin A3 | peroxisome | 1.11.1.9 | GPX7 or PRDX6 or GPX8 or GPX4 or GPX2 or GPX6 or GPX3 or GPX5 or GPX1 | 9837935, 3942774, 2377602, 10224163
MAR01054 | GSH + hepoxilin A3 <=> hepoxilin A3-c | peroxisome | 2.5.1.18 | MGST1 or GSTO2 or GSTP1 or MGST2 or GSTT2 or GSTZ1 or GSTT2B or GSTM1 or GSTM5 or GSTM3 or MGST3 or PTGES or GSTO1 or HPGDS or GSTM4 or GSTA4 or GSTA3 or GSTA5 or GSTK1 or GSTM2 or GSTA1 or GSTA2 | 9755286
MAR01058 | H2O + hepoxilin A3 <=> trioxilin A3 | peroxisome | 3.3.2.9, 3.3.2.10 | EPHX2 or EPHX1 | 3942774